De Novo Triacylglycerol Biosynthesis TG(14:0/20:0/20:4(8Z,11Z,14Z,17Z)) (SMP0088203, PW089222)

Organism: Rattus norvegicus
Category: Metabolic
Propagated by homology from PW017200

Summary:
A triglyceride (TG, triacylglycerol, TAG, or triacylglyceride) is an ester derived from glycerol and three fatty acids. Triglycerides are the main constituents of body fat in humans and other animals, as well as vegetable fat. They are also present in the blood to enable the bidirectional transference of adipose fat and blood glucose from the liver, and are a major component of human skin oils (Wikipedia). De novo biosynthesis of triglycerides is also known as the phosphatidic acid pathway, and it is mainly associated with the liver and adipose tissue. All membrane-localized enzymes are coloured dark green in the image. First, dihydroxyacetone phosphate (or glycerone phosphate) from glycolysis is used by the cytosolic enzyme glycerol-3-phosphate dehydrogenase [NAD(+)] to synthesize sn-glycerol 3-phosphate. Second, the mitochondrial outer membrane enzyme glycerol-3-phosphate acyltransferase esterifies an acyl-group to the sn-1 position of sn-glycerol 3-phosphate to form 1-acyl-sn-glycerol 3-phosphate (lysophosphatidic acid or LPA). The next three steps are localized to the endoplasmic reticulum membrane. The enzyme 1-acyl-sn-glycerol-3-phosphate acyltransferase converts LPA into phosphatidic acid (1,2-diacyl-sn-glycerol 3-phosphate) by esterifying an acyl-group to the sn-2 position of the glycerol backbone. Next, magnesium-dependent phosphatidate phosphatase catalyzes the conversion of phosphatidic acid into diacylglycerol. Last, the enzyme diacylglycerol O-acyltransferase synthesizes triacylglycerol from diacylglycerol and a fatty acyl-CoA.

Proteins:
Glycerol-3-phosphate dehydrogenase [NAD(+)] (Gpd1l, D3ZAP9); Glycerol-3-phosphate acyltransferase 2, mitochondrial (Gpat2, D3ZI76); 1-acylglycerol-3-phosphate O-acyltransferase 1; Lipin 2; Diacylglycerol O-acyltransferase 1 (Dgat1, Q9ERM3)

Metabolites:
Coenzyme A; DG(14:0/20:0/0:0); Dihydroxyacetone phosphate; Eicosanoyl-CoA; Eicosatetraenoyl-CoA; Glycerol 3-phosphate; Hydrogen Ion; LPA(14:0/0:0); NAD; NADH; PA(14:0/20:0); Phosphate; TG(14:0/20:0/20:4(8Z,11Z,14Z,17Z)); Tetradecanoyl-CoA; Water

Steps:
1. NADH + Dihydroxyacetone phosphate + Hydrogen Ion => NAD + Glycerol 3-phosphate; catalyst: Glycerol-3-phosphate dehydrogenase [NAD(+)], cytoplasmic (Gpd1l)
2. Tetradecanoyl-CoA + Glycerol 3-phosphate => Coenzyme A + LPA(14:0/0:0); catalyst: Glycerol-3-phosphate acyltransferase 2, mitochondrial (Gpat2)
3. Transport: LPA(14:0/0:0) [Mitochondrial Outer Membrane] => LPA(14:0/0:0) [Endoplasmic Reticulum Membrane]
4. Eicosanoyl-CoA + LPA(14:0/0:0) => Coenzyme A + PA(14:0/20:0); catalyst: 1-acylglycerol-3-phosphate O-acyltransferase 1
5. PA(14:0/20:0) + Water => DG(14:0/20:0/0:0) + Phosphate; catalyst: Lipin 2
6. DG(14:0/20:0/0:0) + Eicosatetraenoyl-CoA => Coenzyme A + TG(14:0/20:0/20:4(8Z,11Z,14Z,17Z)); catalyst: Diacylglycerol O-acyltransferase (Dgat1)

Linked pathways:
Glycolysis via Dihydroxyacetone phosphate